Reactions with no subsystem in Gardnerella vaginalis
Subsystem of 2702.330 (emmamglass/Gardnerella_Pangenome), a genome-scale metabolic model of Gardnerella vaginalis. It holds 96 reactions and 69 genes.
Identifiers like fma:FMG_0874 are KEGG genes, often of other species, which seem to stand in for this genome's matching genes.

1. Udp-Glucose:1,2-Diacyl-3-O-(Alpha-D-Glucopyranosyl)-Sn-Glycerol (1->2) Glucosyltransferase, EC 2.4.1.208
   1,2-Diacyl-3-O-(alpha-D-glucopyranosyl)-sn-glycerol + UDP-glucose ⇌ Glcalpha1->2Glcalpha1->3acyl2Gro + UDP  (cytosol)
   Genes: fma:FMG_0874

2. 3'(2'),5'-BISPHOSPHATE-NUCLEOTIDASE-RXN, EC 3.1.3.7
   H2O + Adenosine 3-5-bisphosphate → Phosphate + AMP  (cytosol)
   Genes: dal:Dalk_2742 or gvg:HMPREF0421_20492 or kst:KSMBR1_2007

3. CTP,CTP,ATP:tRNA cytidylyl,cytidylyl,adenylyltransferase, EC 2.7.7.72
   tRNA precursor + 2 CTP + ATP ⇌ tRNA with a 3' CCA end + 3 PPi  (cytosol)
   Genes: chu:CHU_2535

4. ATP:tRNA adenylyltransferase, EC 2.7.7.72
   tRNA with a 3' CC + ATP ⇌ PPi + H+ + tRNA with a 3' CCA end  (cytosol)
   Genes: chu:CHU_2535

5. CTP:tRNA cytidylyltransferase, EC 2.7.7.72
   CTP + tRNA precursor ⇌ tRNA with a 3' cytidine + PPi  (cytosol)
   Genes: chu:CHU_2535

6. CTP:tRNA cytidylyltransferase, EC 2.7.7.72
   CTP + tRNA with a 3' cytidine ⇌ tRNA with a 3' CC + PPi + H+  (cytosol)
   Genes: chu:CHU_2535

7. ATP:adenylylsulfate 3'-phosphotransferase, EC 2.7.1.25
   Adenylylselenate + ATP ⇌ 3'-Phosphoadenylylselenate + ADP + H+  (cytosol)
   Genes: pmob:HG718_01310 or abq:ABAZ39_06030 or rpe:RPE_1761 or gak:X907_0578 or rpd:RPD_1153 or azt:TSH58p_03810

8. Glycodeoxycholate amidohydrolase, EC 3.5.1.24
   Glycodeoxycholate + H2O ⇌ Deoxycholate + Glycine  (cytosol)
   Genes: metg:HT051_02635

9. tRNA uridine 5-carboxymethylaminomethyl modification
   5-Formyltetrahydrofolate + tRNA containing s2U + Glycine + AH2 ⇌ tRNA containing cnm5s2U + H2O + Tetrahydrofolate + A  (cytosol)
   Genes: drm:Dred_3324 or stem:CLM74_21280

10. Protein synthesis (B. subtilis)
   0.2801 L-Asparagine + 0.4928 L-Glutamate + 0.7723 Glycine + 0.5051 L-Alanine + 0.6114 L-Lysine + 0.2801 L-Aspartate + 0.3653 L-Arginine + 0.4928 L-Glutamine + 0.4091 L-Serine + 0.2145 L-Methionine + 0.1028 L-Tryptophan + 0.3329 L-Phenylalanine + 0.2097 L-Tyrosine + 0.1073 L-Cysteine + 0.6555 L-Leucine + 0.1546 L-Histidine + 0.3041 L-Proline + 0.5807 L-Valine + 0.3526 L-Threonine + 0.5107 L-Isoleucine ⇌ Protein  (cytosol)

11. rxn05787
   Protein ⇌ L-Glutamyl-tRNA-Glu  (cytosol)

12. Glutamyl-tRNA synthetase, mitochondrial
   ATP + L-Glutamate ⇌ PPi + AMP + L-Glutamyl-tRNA-Glu  (cytosol)

13. L Glutamate Trna Glu Ligase Amp Forming
   33 ATP + 26 L-Glutamate + 12 tRNA-Glu ⇌ 22 PPi + 43 AMP + 39 H+ + 6 L-Glutamyl-tRNA-Glu  (cytosol)

14. Threonine dehydrogenase
   H2O + NAD + L-Threonine ⇌ NADH + Acetate + Glycine + 2 H+  (cytosol)

15. O3-Acetyl-L-serine acetate-lyase (adding hydrogen sulfide), EC 2.5.1.47, 2.5.1.49
   H2S2O3 + trdrd + O-Acetyl-L-serine ⇌ Sulfite + trdox + Acetate + H+ + L-Cysteine  (cytosol)
   Genes: gvh:HMPREF9231_0553 or pfla:Pflav_073950

16. biotin synthase (ala-L producing)
   L-Cysteine + Dethiobiotin → L-Alanine + 2 H+ + BIOT  (cytosol)

17. N-Acetylmuramoyl-Ala amidohydrolase, EC 3.5.1.28
   N-Acetylmuramoyl-Ala + H2O ⇌ N-Acetyl-D-muramoate + L-Alanine  (cytosol)
   Genes: aft:BBF96_05200 or lpar:FAM21731_01288 or aur:HMPREF9243_1865 or cth:Cthe_0605

18. Protein biosynthesis
   0.5 L-Alanine + 0.25 L-Arginine + 0.5 L-Asparagine + 0.5 L-Aspartate + 0.05 L-Cysteine + 0.25 L-Glutamine + 0.5 L-Glutamate + 0.5 Glycine + 0.05 L-Histidine + 0.5 L-Isoleucine + 0.5 L-Leucine + 0.5 L-Lysine + 0.25 L-Methionine + 0.5 L-Phenylalanine + 0.25 L-Proline + 0.5 L-Serine + 0.5 L-Threonine + 0.05 L-Tryptophan + 0.25 L-Tyrosine + 0.5 L-Valine + H2O + 20 ATP → Protein biosynthesis + 20 ADP + 20 Phosphate  (cytosol)

19. Biomass Reaction
   0.4 Protein biosynthesis + 0.15 RNA transcription + 0.05 DNA replication + 0.05 Lipid + 0.2 Cofactor Pool + 20 H2O + 20 ATP → Biomass + 20 ADP + 20 Phosphate  (cytosol)

20. Cofactor Pool
   0.005 ABEE + 0.005 Mn2+ + 0.005 Na+ + 0.005 K+ + 0.005 BIOT + 0.005 PAN + 0.005 Pyridoxol + 0.005 Folate + 0.005 Nicotinamide + 0.005 Riboflavin + 0.005 Thiamin + 0.005 Co2+ + 0.005 Mg + 0.005 Ca2+ + 0.005 Fe2+ + 0.005 Cl- + 0.005 Acetyl-CoA + 0.0005 CoA + 0.0005 FAD + 0.005 NAD + 0.005 NADH + 0.005 NADP + 0.005 NADPH + 0.005 ATP + 0.005 ADP + 0.5 Phosphate + 0.005 PPi + 0.005 GTP + 0.005 GDP → Cofactor Pool  (cytosol)

21. R02818
   L-Cysteine → L-Serine  (cytosol)

22. L-serine:tRNASec ligase (AMP-forming), EC 6.1.1.11
   tRNA(Sec) + ATP + L-Serine ⇌ L-Seryl-tRNA(Sec) + 2 ADP + PPi + AMP  (cytosol)
   Genes: gvh:HMPREF9231_1142

23. Phosphatidylserine Synthase, Yeast-Specific
   L-Serine + 0.01 CDP-diacylglycerol ⇌ CMP + H+ + 0.01 ps_BS  (cytosol)

24. Taurodeoxycholate amidohydrolase, EC 3.5.1.24
   Taurodeoxycholate + H2O ⇌ Taurine + Deoxycholate  (cytosol)
   Genes: metg:HT051_02635

25. dTDPglucose 4-epimerase, EC 5.1.3.2
   dTDPglucose ⇌ dTDP-galactose  (cytosol)
   Genes: con:TQ29_09885 or gvg:HMPREF0421_21174

26. acyl-ACP:1-acyl-sn-glycerol-3-phosphate 2-O-acyltransferase, EC 2.3.1.51
   Acyl-[acyl-carrier protein] + 1-Acyl-sn-glycerol 3-phosphate ⇌ ACP + 1,2-diacyl-sn-glycerol 3-phosphate  (cytosol)
   Genes: gvg:HMPREF0421_20601 or aey:CDG81_06980

27. glycoprotein-phosphatidylinositol phosphatidohydrolase, EC 3.1.4.50
   H2O ⇌ 1,2-diacyl-sn-glycerol 3-phosphate  (cytosol)

28. glycerol-3-phosphate acyltransferase (C14:0), EC 2.3.1.15
   Glycerol-3-phosphate + Myristoyl-ACP ⇌ 1-tetradecanoyl-sn-glycerol 3-phosphate + ACP  (cytosol)

29. 1-tetradecanoyl-sn-glycerol 3-phosphate O-acyltransferase (n-C14:0), EC 2.3.1.51
   1-tetradecanoyl-sn-glycerol 3-phosphate + H+ + Myristoyl-ACP ⇌ 1,2-ditetradecanoyl-sn-glycerol 3-phosphate + ACP  (cytosol)

30. Butyryl [Acyl Carrier Protein] Malonyl [Acyl Carrier Protein] C Acyltransferase Decarboxylating
   18 H+ + 15 Butyryl-ACP + 4 Malonyl-acyl-carrierprotein- ⇌ 4 CO2 + 4 3-Oxohexanoyl-[acp] + 15 ACP  (cytosol)

31. CDP-Diacylglycerol pyrophostatase (n-C14:0), EC 3.6.1.26
   CDP-1,2-ditetradecanoylglycerol + H2O ⇌ CMP + H+ + 1,2-ditetradecanoyl-sn-glycerol 3-phosphate  (cytosol)

32. diacylglycerol kinase (n-C14:0), EC 2.7.1.107
   ATP + 1,2-Diacyl-sn-glycerol ditetradecanoyl ⇌ ADP + 1,2-ditetradecanoyl-sn-glycerol 3-phosphate  (cytosol)

33. Pled, EC 2.7.7.65
   2 GTP ⇌ cdiGMP + 2 PPi + 2 H+  (cytosol)
   Genes: gba:J421_2715 or bsed:DN745_08300 or cap:CLDAP_13880 or pcay:FRD00_28285 or bmx:BMS_2753 or mbu:Mbur_1899

34. (Deoxyribonucleotide)n:5'-phospho-(deoxyribonucleotide)m ligase (AMP-forming, NMN-forming), EC 6.5.1.2
   DNA 5'-phosphate + NAD ⇌ DNA + AMP + Nicotinamide ribonucleotide  (cytosol)
   Genes: gvh:HMPREF9231_0737 or rum:CK1_05510

35. (Deoxyribonucleotide)n:5'-phospho-(deoxyribonucleotide)m ligase (AMP-forming), EC 6.5.1.1
   DNA 5'-phosphate + ATP ⇌ PPi + AMP + DNA  (cytosol)
   Genes: pek:FFJ24_021275

36. L-lysine:[tRNA(Ile2)]-cytidine34 ligase (AMP-forming), EC 6.3.4.19
   [tRNA(Ile2)]-cytidine34 + ATP + L-Lysine ⇌ [tRNA(Ile2)]-lysidine34 + H2O + PPi + AMP  (cytosol)
   Genes: gvh:HMPREF9231_1115 or dge:Dgeo_0991

37. Atp R Mevalonate 5 Phosphotransferase
   2 Mevalonic acid + 9 ATP → 9 5-phosphomevalonate + 9 ADP + 11 H+  (cytosol)
   Genes: gvh:HMPREF9231_0383

38. biotin carboxylase, EC 6.3.4.14
   ATP + H2CO3 + Holo-[carboxylase] ⇌ Carboxybiotin-carboxyl-carrier protein + ADP + Phosphate + H+  (cytosol)
   Genes: gvg:HMPREF0421_21230

39. R05617_c
   14 Farnesylfarnesylgeraniol + 37 1-4-Dihydroxy-2-naphthoate ⇌ 27 CO2 + 14 PPi + 135 H+ + 47 2dmmq7  (cytosol)
   Genes: gvh:HMPREF9231_0993

40. Cyanoglycoside glucohydrolase, EC 3.2.1.21
   Cyanoglycoside + H2O ⇌ Cyanohydrin + D-Glucose  (cytosol)
   Genes: noa:BKM31_32915

41. B-Galactosidase, EC 3.2.1.108, 3.2.1.23
   Galactose + D-Glucose → LACT + H2O  (cytosol)
   Genes: gvh:HMPREF9231_1385 or alus:STSP2_02529 or lrs:PX52LOC_03356

42. tRNA-guanine:queuine tRNA-ribosyltransferase, EC 2.4.2.29
   tRNA guanine + Base Q ⇌ tRNA queuine + Guanine  (cytosol)
   Genes: gvh:HMPREF9231_0066

43. Monocarboxylic acid amide amidohydrolase, EC 3.5.1.4
   Monocarboxylic acid amide + H2O ⇌ NH3 + Carboxylic acid  (cytosol)
   Genes: lagg:B0E33_10030 or vei:Veis_0353

44. 2-dehydro-L-idonate:NADP+ 5-oxidoreductase, EC 1.1.1.274
   2-Dehydro-D-galactonate + NADP ⇌ 2,5-diketo-D-gluconate + NADPH + H+  (cytosol)
   Genes: gvg:HMPREF0421_20375

45. Atp:L-Selenomethione S-Adenosyltransferase, EC 2.5.1.6
   H2O + ATP + Selenomethionine ⇌ Se-Adenosylselenomethionine + Phosphate + PPi + H+  (cytosol)
   Genes: gvh:HMPREF9231_0802

46. Glucose 6-Phosphate Dehydrogenase (G6P-A), EC 1.1.1.49
   NADP + 6-O-phosphonato-alpha-D-glucopyranose ⇌ NADPH + H+ + 6-phospho-D-glucono-1-5-lactone  (cytosol)
   Genes: gvg:HMPREF0421_21326

47. Os03g0599800 protein, EC 5.4.99.30
   UDP-L-arabinofuranose ⇌ UDP-L-arabinose  (cytosol)
   Genes: lacy:A4V08_23345 or gvg:HMPREF0421_20414

48. Fructokinase, EC 2.7.1.1, 2.7.1.4
   ATP + D-Fructose ⇌ ADP + H+ + D-fructose-6-phosphate  (cytosol)
   Genes: gvh:HMPREF9231_0350

49. Se-Adenosylselenohomocysteine hydrolase, EC 3.3.1.1
   Se-Adenosylselenohomocysteine + H2O ⇌ Selenohomocysteine + Adenosine  (cytosol)
   Genes: gvg:HMPREF0421_20382

50. Udp Glucose Nad 6 Oxidoreductase
   H2O + NAD + UDP-glucose → UDPglucuronate + NADH + 4 H+  (cytosol)
   Genes: sst:SSUST3_0748

51. (S)-2-Aceto-2-hydroxybutanoate pyruvate-lyase (carboxylating), EC 2.2.1.6
   2-Oxobutyrate + 2-Hydroxyethyl-ThPP ⇌ 2-Aceto-2-hydroxybutanoate + TPP  (cytosol)
   Genes: gvg:HMPREF0421_20896

52. (S)-2-Acetolactate pyruvate-lyase (carboxylating), EC 2.2.1.6
   2-Hydroxyethyl-ThPP + Pyruvate ⇌ (2S)-2-hydroxy-2-methyl-3-oxobutanoate + TPP  (cytosol)
   Genes: gvg:HMPREF0421_20896

53. 2-Acetolactate pyruvate-lyase (carboxylating), EC 2.2.1.6
   Pyruvate + 2-Hydroxyethyl-ThPP ⇌ TPP + ALCTT  (cytosol)
   Genes: gvg:HMPREF0421_20896

54. Dolichyl-Diphosphooligosaccharide:Protein-L-Asparagine Oligopolysaccharidotransferase, EC 2.4.1.119, 2.4.99.18
   Protein asparagine + Oligosaccharide-PP-Dol ⇌ Glycoprotein with the oligosaccharide chain attached by N-glycosyl linkage to protein L-asparagine + Dolichyl diphosphate  (cytosol)
   Genes: ndv:NDEV_0103

55. Melibiose Galactohydrolase (Glc-A)
   H2O + Melibiose ⇌ Galactose + ALPHA-D-GLUCOSE  (cytosol)
   Genes: bcor:BCOR_0138

56. Isomaltase, EC 3.2.1.10
   Dextrin + 2 H2O ⇌ 2 ALPHA-D-GLUCOSE  (cytosol)
   Genes: gvg:HMPREF0421_20204

57. R06199, EC 3.2.1.10, 3.2.1.3
   H2O + Dextrin ⇌ ALPHA-D-GLUCOSE  (cytosol)
   Genes: gvg:HMPREF0421_20204

58. ATP:N-acetyl-D-glucosamine 1-phosphotransferase, EC 2.7.1.162
   ATP + N-Acetyl-beta-D-glucosamine ⇌ 2-acetamido-2-deoxy-1-O-phosphonato-alpha-D-glucopyranose + ADP + H+  (cytosol)
   Genes: mro:MROS_1678

59. 1,4-alpha-glucan branching enzyme / starch branching enzyme class II (SBE2-1), EC 2.4.1.18
   2 Amylose ⇌ Starch  (cytosol)
   Genes: gvh:HMPREF9231_0586

60. [matodextrin has been excluded, C unbalanced]beta-amylase (BMY1) / 1,4-alpha-D-glucan maltohydrolase, EC 3.2.1.2
   H2O + Starch ⇌ Maltose  (cytosol)
   Genes: gvh:HMPREF9231_0972 or gvg:HMPREF0421_20921 or gvg:HMPREF0421_20224 or gvh:HMPREF9231_1307

61. Alpha-Amylase, Amy3, Putative / 1,4-Alpha-D-Glucan Glucanohydrolase, Putative, EC 3.2.1.1
   Starch ⇌ Dextrin  (cytosol)
   Genes: gvh:HMPREF9231_0972 or gvh:HMPREF9231_1307

62. ADP Glucose Pyrophosphorylase, EC 2.7.7.27
   50 ATP + 50 Glucose-1-phosphate ⇌ 50 ADP + 50 PPi + Starch  (cytosol)

63. Urea Amidohydrolase
   2 H2O + 2 Urea → 2 CO2 + 3 NH3  (cytosol)

64. CDP diacylglycerol inositon 3-phosphatidyltransferase
   CDP-1,2-dihexadecanoylglycerol + L-Inositol ⇌ 1-Phosphatidyl-myo-inositol + CMP + H+  (cytosol)

65. phospholipase C
   H2O + 1-Phosphatidyl-myo-inositol ⇌ H+ + Inositol 1-phosphate + 1,2-Diacyl-sn-glycerol dihexadecanoyl  (cytosol)

66. palmitoyl-UDP-glucosyltransferase (monoglucosyl)
   1,2-Diacyl-sn-glycerol dihexadecanoyl + UDP-glucose ⇌ UDP + Monoglucosyl-1,2 dipalmitoylglycerol  (cytosol)

67. palmitoyl-UDP-glucosyltransferase (diglucosyl)
   Monoglucosyl-1,2 dipalmitoylglycerol + UDP-glucose ⇌ Diglucosyl-1,2 dipalmitoylglycerol + UDP  (cytosol)

68. Lipid composition
   0.005 Phosphatidylglycerophosphate dihexadecanoyl + 0.005 Phosphatidylglycerophosphate ditetradecanoyl + 0.005 Phosphatidylglycerol dioctadecanoyl + 0.005 Diglucosyl-1,2 dipalmitoylglycerol + 0.005 Diglucosyl-1,2 dimyristoylglycerol + 0.005 Monoglucosyl-1,2 dipalmitoylglycerol + 0.005 Monoglucosyl-1,2 dimyristoylglycerol → Lipid  (cytosol)

69. TECA4S
   30 UDP-N-acetyl-D-galactosamine + H2O + 30 UDP-glucose ⇌ tcam + 30 UDP + 30 H+ + 30 UMP  (cytosol)

70. Minor Teichoic Acid Synthesis (N=30)
   30 H2O + 30 UDP-glucose + 30 UDP-N-acetyl-D-galactosamine ⇌ tcam + 30 UDP + 60 H+ + 30 UMP  (cytosol)

71. Lysdh, EC 1.4.1.18
   NAD + L-Lysine → delta1-Piperideine-6-L-carboxylate + NADH + NH3 + 2 H+  (cytosol)

72. dihydrodipicolinate reductase
   NADP + delta1-Piperideine-6-L-carboxylate → Dihydrodipicolinate + NADPH + H+  (cytosol)

73. DIHYDRODIPICSYN-RXN
   Dihydrodipicolinate → Pyruvate + L-Aspartate4-semialdehyde  (cytosol)

74. rxn06477
   Cycloartenol ⇌ Zymosterol  (cytosol)

75. rxn03190, EC 1.1.1.170, 1.1.1.270, 1.14.13.72
   2 CO2 + Zymosterol → 6 NADPH + 6 O2 + 6 H+  (cytosol)

76. acyl-CoA:malonyl-CoA C-acyltransferase (decarboxylating, oxoacyl-, EC 2.3.1.161
   Dihydromonacolin L → 11 NADPH + S-Adenosyl-L-methionine + Acetyl-CoA + 10 H+ + 8 Malonyl-CoA  (cytosol)

77. S-adenosyl-L-methionine:rRNA (guanine-N2-)-methyltransferase, EC 2.1.1.171, 2.1.1.172, 2.1.1.173
   rRNA + S-Adenosyl-L-methionine ⇌ rRNA containing N2-methylguanine + S-Adenosyl-homocysteine  (cytosol)
   Genes: gvh:HMPREF9231_0392 or lxy:O159_26620 or dsf:UWK_00711 or gvg:HMPREF0421_20525

78. S-Adenosyl-L-methionine:tRNA (guanine-N1-)-methyltransferase
   S-Adenosyl-L-methionine + tRNA guanine ⇌ tRNA containing N1-methylguanine + S-Adenosyl-homocysteine + H+  (cytosol)
   Genes: gvh:HMPREF9231_0393

79. Fatty acid oxidation (octadecanoate)
   8 NADH + PPi + AMP + 9 Acetyl-CoA + 9 H+ + 8 FADH2 → 8 H2O + ATP + 8 NAD + 9 CoA + 8 FAD + ocdca  (cytosol)

80. Phospholipase A2 (phosphatidate, n-C18:0) (periplasm), EC 3.1.1.4
   H2O + 1,2-dioctadecanoyl-sn-glycerol 3-phosphate ⇌ 1-octadecanoyl-sn-glycerol 3-phosphate + 2 H+ + ocdca  (cytosol)

81. stearoyl-1-acylglycerol-3-phosphate O-acyltransferase, EC 2.3.1.51
   H+ + strcoa + 1-octadecanoyl-sn-glycerol 3-phosphate ⇌ CoA + 1,2-dioctadecanoyl-sn-glycerol 3-phosphate  (cytosol)

82. cardiolipin hydrolase (periplasm, n-C18:0)
   cardiolipin tetraoctadecanoyl + H2O ⇌ 1,2-dioctadecanoyl-sn-glycerol 3-phosphate + Phosphatidylglycerol dioctadecanoyl  (cytosol)

83. cardiolipin synthase (periplasmic, n-C18:0)
   2 Phosphatidylglycerol dioctadecanoyl ⇌ Glycerol + cardiolipin tetraoctadecanoyl  (cytosol)

84. myristoyl-UDP-glucosyltransferase (monoglucosyl)
   1,2-Diacyl-sn-glycerol ditetradecanoyl + UDP-glucose ⇌ UDP + Monoglucosyl-1,2 dimyristoylglycerol  (cytosol)

85. myristoyl-UDP-glucosyltransferase (diglucosyl)
   Monoglucosyl-1,2 dimyristoylglycerol + UDP-glucose ⇌ Diglucosyl-1,2 dimyristoylglycerol + UDP  (cytosol)

86. Phosphatidylglycerol synthase (n-C14:0), EC 2.7.8.5
   CDP-1,2-ditetradecanoylglycerol + Glycerol-3-phosphate ⇌ Phosphatidylglycerophosphate ditetradecanoyl + CMP  (cytosol)

87. L-homocysteine hydrogen-sulfide-lyase, EC 4.4.1.2
   Homocysteine ⇌ 2-Aminobut-2-enoate + H+ + H2S  (cytosol)

88. RNA transcription
   0.5 CTP + 0.5 UTP + 2 ATP + 0.5 GTP + H2O → RNA transcription + 2 ADP + 2 Phosphate + PPi  (cytosol)

89. para-aminobenzoate synthetase component II
   L-Glutamine + Chorismate → Pyruvate + L-Glutamate + H+ + ABEE  (cytosol)

90. DNA replication
   dATP + 0.5 dCTP + TTP + 0.5 dGTP + 4 ATP + H2O → DNA replication + 4 ADP + 4 Phosphate + PPi  (cytosol)

91. rxn07060, EC 3.2.1.110
   H2O → L-Serine  (cytosol)

92. L-cystathionine cysteine-lyase, EC 4.4.1.1
   Cytidine → L-Cysteine + 2-Aminobut-2-enoate  (cytosol)

93. Phosphatidylglycerol synthase (n-C16:0), EC 2.7.8.5
   Glycerol-3-phosphate + CDP-1,2-dihexadecanoylglycerol ⇌ CMP + Phosphatidylglycerophosphate dihexadecanoyl  (cytosol)

94. 2-(S-Glutathionyl)acetyl chloride:glutathione R-transferase, EC 2.5.1.18
   GSH + 2-(S-Glutathionyl)acetyl chloride ⇌ 2-(S-Glutathionyl)acetyl glutathione  (cytosol)

95. rxn41785_c, EC 1.17.1.11
   NAD + 2 Formate + 2 Oxidized-ferredoxins ⇌ NADH + 2 CO2 + H+ + 2 Reduced-ferredoxins  (cytosol)

96. rxn41598_c, EC 1.18.6.2
   40 H2O + 40 ATP + N2 + 12 Reduced-ferredoxins ⇌ 40 ADP + 40 Phosphate + 2 NH3 + 26 H+ + 3 H2 + 12 Oxidized-ferredoxins  (cytosol)